Citric Acid Cycle in Escherichia coli (genome 562.61704)
Subsystem of BiGGr 562_61704, a genome-scale metabolic model of Escherichia coli (genome 562.61704). It holds 12 reactions and 21 genes.
The model file names no subsystems; reactions are grouped by the subsystem or pathway that their identifiers have in BiGG, VMH, KEGG or MetaCyc, so a group may be only a fragment of its pathway.

1. fumarate reductase, EC 1.3.99.1
   2-demethylmenaquinol-8 + fumarate(2-) → 2-demethylmenaquinone-8 + succinate(2-)  (cytosol)
   Genes: DLCMBDNF_04361 and DLCMBDNF_04362 and DLCMBDNF_04360 and DLCMBDNF_04359

2. succinyl-CoA synthetase (ADP-forming), EC 6.2.1.5
   ATP(4-) + coenzyme A(4-) + succinate(2-) ⇌ ADP(3-) + phosphate + succinyl-CoA(5-)  (cytosol)
   Genes: DLCMBDNF_03346 and DLCMBDNF_03347
   Rhea 17661

3. fumarase, EC 4.2.1.2
   fumarate(2-) + H2O ⇌ (S)-malate(2-)  (cytosol)
   Genes: DLCMBDNF_02420 or DLCMBDNF_04456 or DLCMBDNF_02421
   Rhea 12460

4. Malate dehydrogenase (menaquinone 8 as acceptor)
   (S)-malate(2-) + menaquinone-8 → menaquinol-8 + oxaloacetate(2-)  (cytosol)
   Genes: DLCMBDNF_01681
   Rhea 29087

5. fumarate reductase
   fumarate(2-) + menaquinol-8 → menaquinone-8 + succinate(2-)  (cytosol)
   Genes: DLCMBDNF_04361 and DLCMBDNF_04362 and DLCMBDNF_04360 and DLCMBDNF_04359
   Rhea 29215

6. citrate synthase, EC 2.3.3.1, 2.3.3.16, 2.3.3.3
   acetyl-CoA(4-) + H2O + oxaloacetate(2-) → citrate(3-) + coenzyme A(4-) + hydron  (cytosol)
   Genes: DLCMBDNF_03355
   Rhea 16845

7. Citrate lyase, EC 4.1.3.6
   citrate(3-) → acetate + oxaloacetate(2-)  (cytosol)
   Genes: DLCMBDNF_03455 and DLCMBDNF_03452 and DLCMBDNF_03453 and DLCMBDNF_03454
   Rhea 10760

8. 2-Oxogluterate dehydrogenase, EC 1.2.1.52, 1.2.4.2, 1.8.1.4
   2-oxoglutarate(2-) + coenzyme A(4-) + NAD(1-) → CO2 + NADH(2-) + succinyl-CoA(5-)  (cytosol)
   Genes: DLCMBDNF_03348 and DLCMBDNF_03955 and DLCMBDNF_03349
   Rhea 27786

9. Malate dehydrogenase (ubiquinone 8 as acceptor)
   (S)-malate(2-) + ubiquinone-8 → oxaloacetate(2-) + ubiquinol-8  (cytosol)
   Genes: DLCMBDNF_01681
   Rhea 29083

10. malate oxidase, EC 1.1.5.4
   (S)-malate(2-) + dioxygen → hydrogen peroxide + oxaloacetate(2-)  (cytosol)

11. aconitase (half-reaction B, Isocitrate hydro-lyase), EC 4.2.1.3
   cis-aconitate(3-) + H2O ⇌ isocitrate(3-)  (cytosol)
   Genes: DLCMBDNF_03953 or DLCMBDNF_02758

12. isocitrate dehydrogenase (NADP), EC 1.1.1.42
   isocitrate(3-) + NADP(3-) ⇌ 2-oxoglutarate(2-) + CO2 + NADPH(4-)  (cytosol)
   Genes: DLCMBDNF_02879